B. fragilis H1 (complicatedZ/CGP): Exchange and demand reactions
Organism: an organism or community that the file does not name
66 reactions.

Boundary reactions, extracellular, both ways: PPi; H+; L-Proline; Na+; chromate; K+; Phosphate; Zn2+; Butyro-betaine; Glucuronate; XAN; D-Galacturonate; BET; Co2+; ARSENOBETAINE; Cl-; crotonobetaine; Mg; L-Fucose; Sulfate; H2O; fe3; O2; Methanol; CO2; Enterobactin; Fe-enterochlin; Adenosine; Fumarate; Urea; Succinate; Pb; Deoxyuridine; Cd2+; Cbl; Inosine; Cytidine; Cu2+; Thymidine; NH3; Deoxyadenosine; Uridine; Deoxycytidine; Spermidine; Xylose; Deoxyguanosine; Putrescine; Deoxyinosine; Fe2+; L-Lactate; Mn2+; Guanosine; Hg2+; D-Malate; Vitamin B12; Uracil; L-Lysine; Adenine; Calomide; Oxalate; Formate.

Boundary reactions, cytosol, leaves the system: Biomass; S-Adenosyl-4-methylthio-2-oxobutanoate; glycogen(n-1); 5'-Deoxyadenosine; p-Cresol.